Carbon metabolism - Leishmania martiniquensis
KEGG pathway lmat01200
Organism: Leishmania martiniquensis (Eukaryotes > Protists > Euglenozoa > Kinetoplasts)
Genes are placed on KEGG's reference pathway by orthology. The organism may not use every step.
Class: Pathway map

Carbon metabolism is the most basic aspect of life. This map presents an overall view of central carbon metabolism, where the number of carbons is shown for each compound denoted by a circle, excluding a cofactor (CoA, CoM, THF, or THMPT) that is replaced by an asterisk. The map contains carbon utilization pathways of glycolysis (map00010), pentose phosphate pathway (map00030), and citrate cycle (map00020), and six known carbon fixation pathways (map00710 and map00720) as well as some pathways of methane metabolism (map00680). The six carbon fixation pathways are: (1) reductive pentose phosphate cycle (Calvin cycle) in plants and cyanobacteria that perform oxygenic photosynthesis, (2) reductive citrate cycle in photosynthetic green sulfur bacteria and some chemolithoautotrophs, (3) 3-hydroxypropionate bi-cycle in photosynthetic green nonsulfur bacteria, two variants of 4-hydroxybutyrate pathways in Crenarchaeota called (4) hydroxypropionate-hydroxybutyrate cycle and (5) dicarboxylate-hydroxybutyrate cycle, and (6) reductive acetyl-CoA pathway in methanogenic bacteria.

## Glycolysis (Embden-Meyerhof pathway), glucose => pyruvate (module M00001, complete in this genome)
Step 1: alpha-D-Glucose => alpha-D-Glucose 6-phosphate. ATP + alpha-D-Glucose <=> ADP + alpha-D-Glucose 6-phosphate (R01786, EC 2.7.1.1, 2.7.1.2). Catalysed by hexokinase: LSCM1_04603 (92514616); glucokinase: LSCM1_00240 (92510404).
Step 2: alpha-D-Glucose 6-phosphate <=> D-Fructose 6-phosphate (R13199, EC 5.3.1.9). Catalysed by glucose-6-phosphate isomerase: LSCM1_07862 (92517728).
Step 3: D-Fructose 6-phosphate => D-Fructose 1,6-bisphosphate. ATP + D-Fructose 6-phosphate <=> ADP + D-Fructose 1,6-bisphosphate (R00756, EC 2.7.1.11). Catalysed by 6-phosphofructokinase 1: LSCM1_04537 (92514553).
Step 4: D-Fructose 1,6-bisphosphate <=> Glycerone phosphate + D-Glyceraldehyde 3-phosphate (R01068, EC 4.1.2.13). Catalysed by fructose-bisphosphate aldolase, class I: LSCM1_00129 (92510299).
Step 5: Glycerone phosphate <=> D-Glyceraldehyde 3-phosphate. D-Glyceraldehyde 3-phosphate <=> Glycerone phosphate (R01015, EC 5.3.1.1). Catalysed by triosephosphate isomerase (TIM): LSCM1_05033 (92515022).
Step 6: D-Glyceraldehyde 3-phosphate <=> 3-Phospho-D-glyceroyl phosphate. D-Glyceraldehyde 3-phosphate + Orthophosphate + NAD+ <=> 3-Phospho-D-glyceroyl phosphate + NADH + H+ (R01061, EC 1.2.1.12). Catalysed by glyceraldehyde 3-phosphate dehydrogenase (phosphorylating): LSCM1_00244 (92510408), LSCM1_01237 (92511371), LSCM1_03919 (92513962).
Step 7: 3-Phospho-D-glyceroyl phosphate <=> 3-Phospho-D-glycerate. ATP + 3-Phospho-D-glycerate <=> ADP + 3-Phospho-D-glyceroyl phosphate (R01512, EC 2.7.2.3). Catalysed by phosphoglycerate kinase: LSCM1_03964 (92514004), LSCM1_06353 (92516296).
Step 8: 3-Phospho-D-glycerate <=> 2-Phospho-D-glycerate. 2-Phospho-D-glycerate <=> 3-Phospho-D-glycerate (R01518, EC 5.4.2.12). Catalysed by 2,3-bisphosphoglycerate-independent phosphoglycerate mutase: LSCM1_00710 (92510864).
Step 9: 2-Phospho-D-glycerate <=> Phosphoenolpyruvate. 2-Phospho-D-glycerate <=> Phosphoenolpyruvate + H2O (R00658, EC 4.2.1.11). Catalysed by enolase 1/2/3: LSCM1_02034 (92512140), LSCM1_04911 (92514905), LSCM1_04912 (92514906), LSCM1_04913 (92514907), LSCM1_04914 (92514908).
Step 10: Phosphoenolpyruvate => Pyruvate. ATP + Pyruvate <=> ADP + Phosphoenolpyruvate (R00200, EC 2.7.1.40). Catalysed by pyruvate kinase: LSCM1_00759 (92510909), LSCM1_00760 (92510910), LSCM1_07253 (92517146).

## Pentose phosphate pathway, oxidative phase, glucose-6P => ribulose-5P (module M00006, complete in this genome)
Step 1: beta-D-Glucose 6-phosphate => D-Glucono-1,5-lactone 6-phosphate. beta-D-Glucose 6-phosphate + NADP+ <=> D-Glucono-1,5-lactone 6-phosphate + NADPH + H+ (R02736, EC 1.1.1.363, 1.1.1.49). Catalysed by glucose-6-phosphate 1-dehydrogenase: LSCM1_02066 (92512172). Alternatively: beta-D-Glucose 6-phosphate + NAD+ <=> D-Glucono-1,5-lactone 6-phosphate + NADH + H+ (R10907, EC 1.1.1.363). Catalysed by glucose-6-phosphate 1-dehydrogenase: LSCM1_02066.
Step 2: D-Glucono-1,5-lactone 6-phosphate => 6-Phospho-D-gluconate. D-Glucono-1,5-lactone 6-phosphate + H2O <=> 6-Phospho-D-gluconate (R02035, EC 3.1.1.31). Catalysed by 6-phosphogluconolactonase: LSCM1_04287 (92514311).
Step 3: 6-Phospho-D-gluconate => D-Ribulose 5-phosphate. 6-Phospho-D-gluconate + NADP+ <=> D-Ribulose 5-phosphate + CO2 + NADPH + H+ (R01528, EC 1.1.1.44). Catalysed by 6-phosphogluconate dehydrogenase: LSCM1_01093 (92511231). Alternatively: 6-Phospho-D-gluconate + NAD+ <=> D-Ribulose 5-phosphate + CO2 + NADH + H+ (R10221, EC 1.1.1.343). Catalysed by 6-phosphogluconate dehydrogenase: LSCM1_01093.

## Glycine cleavage system (module M00621, complete in this genome)
Step 1: Glycine + Lipoylprotein <=> [Protein]-S8-aminomethyldihydrolipoyllysine + CO2 (R03425, EC 1.4.4.2). Catalysed by glycine cleavage system P protein (glycine dehydrogenase): LSCM1_04006 (92514044).
Step 2: [Protein]-S8-aminomethyldihydrolipoyllysine + Tetrahydrofolate <=> Dihydrolipoylprotein + 5,10-Methylenetetrahydrofolate + Ammonia (R04125, EC 2.1.2.10). Catalysed by glycine cleavage system T protein (aminomethyltransferase): LSCM1_00409 (92510573).
Step 3: Dihydrolipoylprotein => Lipoylprotein. Dihydrolipoylprotein + NAD+ <=> Lipoylprotein + NADH + H+ (R03815, EC 1.8.1.4). Catalysed by dihydrolipoyl dehydrogenase: LSCM1_01574 (92511690), LSCM1_01993 (92512100), LSCM1_04471 (92514490).
Step 4: From the substrate of step 2: Glycine + Tetrahydrofolate => Ammonia + 5,10-Methylenetetrahydrofolate. Glycine + Tetrahydrofolate + NAD+ <=> 5,10-Methylenetetrahydrofolate + Ammonia + CO2 + NADH + H+ (R01221, EC 1.4.1.27). Catalysed by glycine cleavage system P protein (glycine dehydrogenase): LSCM1_04006; dihydrolipoyl dehydrogenase: LSCM1_01574, LSCM1_01993, LSCM1_04471; glycine cleavage system T protein (aminomethyltransferase): LSCM1_00409; glycine cleavage system H protein: LSCM1_01235 (92511370).

## Citrate cycle, first carbon oxidation, oxaloacetate => 2-oxoglutarate (module M00010, complete in this genome)
Step 1: Oxaloacetate + Acetyl-CoA <=> Citrate. Citrate + CoA <=> Acetyl-CoA + H2O + Oxaloacetate (R00351, EC 2.3.3.1). Catalysed by citrate synthase: LSCM1_06715 (92516637), LSCM1_06716 (92516638).
Step 2: Citrate => Isocitrate. Citrate <=> cis-Aconitate + H2O (R01325, EC 4.2.1.3). Catalysed by aconitate hydratase: LSCM1_06696 (92516618). Then: Isocitrate <=> cis-Aconitate + H2O (R01900, EC 4.2.1.3). Catalysed by aconitate hydratase: LSCM1_06696. Alternatively: Citrate <=> Isocitrate (R01324, EC 4.2.1.3). Catalysed by aconitate hydratase: LSCM1_06696.
Step 3: Isocitrate => 2-Oxoglutarate. Isocitrate + NADP+ <=> Oxalosuccinate + NADPH + H+ (R01899, EC 1.1.1.42). Catalysed by isocitrate dehydrogenase: LSCM1_02762 (92512849), LSCM1_07033 (92516937). Then: Oxalosuccinate <=> 2-Oxoglutarate + CO2 (R00268, EC 1.1.1.42). Catalysed by isocitrate dehydrogenase: LSCM1_02762, LSCM1_07033. Alternatively: Isocitrate + NADP+ <=> 2-Oxoglutarate + CO2 + NADPH + H+ (R00267, EC 1.1.1.42). Catalysed by isocitrate dehydrogenase: LSCM1_02762, LSCM1_07033.

## Propanoyl-CoA metabolism, propanoyl-CoA => succinyl-CoA (module M00741, complete in this genome)
Step 1: Propanoyl-CoA => (S)-Methylmalonyl-CoA. ATP + Propanoyl-CoA + HCO3- <=> ADP + Orthophosphate + (S)-Methylmalonyl-CoA (R01859, EC 6.4.1.3). Catalysed by propionyl-CoA carboxylase alpha subunit: LSCM1_08142 (92517994); propionyl-CoA carboxylase beta subunit: LSCM1_03061 (92513125).
Step 2: (S)-Methylmalonyl-CoA => (R)-Methylmalonyl-CoA. (R)-Methylmalonyl-CoA <=> (S)-Methylmalonyl-CoA (R02765, EC 5.1.99.1). Catalysed by methylmalonyl-CoA/ethylmalonyl-CoA epimerase: LSCM1_04005 (92514043).
Step 3: (R)-Methylmalonyl-CoA <=> Succinyl-CoA (R00833, EC 5.4.99.2). Catalysed by methylmalonyl-CoA mutase: LSCM1_03374 (92513430).

## Cysteine biosynthesis, serine => cysteine (module M00021, complete in this genome)
Step 1: L-Serine => O-Acetyl-L-serine. L-Serine + Acetyl-CoA <=> O-Acetyl-L-serine + CoA (R00586, EC 2.3.1.30). Catalysed by serine O-acetyltransferase: LSCM1_02308 (92512403).
Step 2: O-Acetyl-L-serine + Hydrogen sulfide => L-Cysteine. O-Acetyl-L-serine + Hydrogen sulfide <=> L-Cysteine + Acetate (R00897, EC 2.5.1.47). Catalysed by cysteine synthase: LSCM1_00384 (92510548).

## Pentose phosphate pathway (Pentose phosphate cycle) (module M00004, partly present)
Step 1: beta-D-Glucose 6-phosphate => D-Glucono-1,5-lactone 6-phosphate. Reaction R02736 (LSCM1_02066), as in step 1 of module M00006. Alternatively: Reaction R10907 (LSCM1_02066), as in step 1 of module M00006.
Step 2: D-Glucono-1,5-lactone 6-phosphate => 6-Phospho-D-gluconate. Reaction R02035 (LSCM1_04287), as in step 2 of module M00006.
Step 3: 6-Phospho-D-gluconate => D-Ribulose 5-phosphate. Reaction R01528 (LSCM1_01093), as in step 3 of module M00006. Alternatively: Reaction R10221 (LSCM1_01093), as in step 3 of module M00006.
Step 4: D-Ribulose 5-phosphate <=> D-Xylulose 5-phosphate (R01529, EC 5.1.3.1). Catalysed by ribulose-phosphate 3-epimerase: LSCM1_01128 (92511265), LSCM1_02658 (92512748).
Step 5: From the product of step 3: D-Ribulose 5-phosphate <=> D-Ribose 5-phosphate. Reaction R01056. No gene is listed for this step.
Step 6: D-Ribose 5-phosphate + D-Xylulose 5-phosphate <=> Sedoheptulose 7-phosphate + D-Glyceraldehyde 3-phosphate. Sedoheptulose 7-phosphate + D-Glyceraldehyde 3-phosphate <=> D-Ribose 5-phosphate + D-Xylulose 5-phosphate (R01641, EC 2.2.1.1). Catalysed by transketolase: LSCM1_05166 (92515151).
Step 7: Sedoheptulose 7-phosphate + D-Glyceraldehyde 3-phosphate <=> D-Erythrose 4-phosphate + D-Fructose 6-phosphate (R08575, EC 2.2.1.2). Catalysed by transaldolase: LSCM1_05711 (92515668).
Step 8: D-Erythrose 4-phosphate + D-Xylulose 5-phosphate <=> D-Fructose 6-phosphate + D-Glyceraldehyde 3-phosphate. D-Fructose 6-phosphate + D-Glyceraldehyde 3-phosphate <=> D-Erythrose 4-phosphate + D-Xylulose 5-phosphate (R01067, EC 2.2.1.1). Catalysed by transketolase: LSCM1_05166.
Step 9: D-Fructose 6-phosphate <=> alpha-D-Glucose 6-phosphate. Reaction R13199 (LSCM1_07862), as in step 2 of module M00001.
Step 10: alpha-D-Glucose 6-phosphate <=> beta-D-Glucose 6-phosphate (R02739, EC 5.3.1.9). Catalysed by glucose-6-phosphate isomerase: LSCM1_07862.

## Reductive pentose phosphate cycle (Calvin cycle) (module M00165, partly present)
Step 1: CO2 + D-Ribulose 1,5-bisphosphate => 3-Phospho-D-glycerate. Reaction R00024. No gene is listed for this step.
Step 2: 3-Phospho-D-glycerate <=> 3-Phospho-D-glyceroyl phosphate. Reaction R01512 (LSCM1_03964, LSCM1_06353), as in step 7 of module M00001.
Step 3: 3-Phospho-D-glyceroyl phosphate <=> D-Glyceraldehyde 3-phosphate. Reaction R01061 (LSCM1_00244, LSCM1_01237, LSCM1_03919), as in step 6 of module M00001.
Step 4: D-Glyceraldehyde 3-phosphate <=> Glycerone phosphate. Reaction R01015 (LSCM1_05033), as in step 5 of module M00001.
Step 5: D-Glyceraldehyde 3-phosphate + Glycerone phosphate <=> D-Fructose 1,6-bisphosphate. Reaction R01068 (LSCM1_00129), as in step 4 of module M00001.
Step 6: D-Fructose 1,6-bisphosphate => D-Fructose 6-phosphate. D-Fructose 1,6-bisphosphate + H2O <=> D-Fructose 6-phosphate + Orthophosphate (R00762, EC 3.1.3.11). Catalysed by fructose-1,6-bisphosphatase I: LSCM1_07507 (92517387).
Step 7: D-Fructose 6-phosphate + D-Glyceraldehyde 3-phosphate <=> D-Erythrose 4-phosphate + D-Xylulose 5-phosphate. Reaction R01067 (LSCM1_05166), as in step 8 of module M00004.
Step 8: D-Erythrose 4-phosphate + Glycerone phosphate => Sedoheptulose 1,7-bisphosphate. Sedoheptulose 1,7-bisphosphate <=> Glycerone phosphate + D-Erythrose 4-phosphate (R01829, EC 4.1.2.13). Catalysed by fructose-bisphosphate aldolase, class I: LSCM1_00129.
Step 9: From the product of step 7: D-Erythrose 4-phosphate + D-Fructose 6-phosphate <=> Sedoheptulose 7-phosphate + D-Glyceraldehyde 3-phosphate. Reaction R08575 (LSCM1_05711), as in step 7 of module M00004.
Step 10: From the product of step 8: Sedoheptulose 1,7-bisphosphate => Sedoheptulose 7-phosphate. Reaction R01845. No gene is listed for this step.
Step 11: Sedoheptulose 7-phosphate + D-Glyceraldehyde 3-phosphate <=> D-Ribose 5-phosphate + D-Xylulose 5-phosphate. Reaction R01641 (LSCM1_05166), as in step 6 of module M00004.
Step 12: D-Ribose 5-phosphate <=> D-Ribulose 5-phosphate. Reaction R01056. No gene is listed for this step.
Step 13: From the product of step 11: D-Xylulose 5-phosphate <=> D-Ribulose 5-phosphate. Reaction R01529 (LSCM1_01128, LSCM1_02658), as in step 4 of module M00004.
Step 14: D-Ribulose 5-phosphate => D-Ribulose 1,5-bisphosphate. Reaction R01523. No gene is listed for this step.

## Citrate cycle (TCA cycle, Krebs cycle) (module M00009, partly present)
Step 1: Acetyl-CoA + Oxaloacetate <=> Citrate. Reaction R00351 (LSCM1_06715, LSCM1_06716), as in step 1 of module M00010.
Step 2: Citrate => Isocitrate. Reaction R01325 (LSCM1_06696), as in step 2 of module M00010. Then: Reaction R01900 (LSCM1_06696), as in step 2 of module M00010. Alternatively: Reaction R01324 (LSCM1_06696), as in step 2 of module M00010.
Step 3: Isocitrate => 2-Oxoglutarate. Reaction R01899 (LSCM1_02762, LSCM1_07033), as in step 3 of module M00010. Then: Reaction R00268 (LSCM1_02762, LSCM1_07033), as in step 3 of module M00010. Alternatively: Reaction R00267 (LSCM1_02762, LSCM1_07033), as in step 3 of module M00010.
Step 4: 2-Oxoglutarate + Enzyme N6-(lipoyl)lysine => [Dihydrolipoyllysine-residue succinyltransferase] S-succinyldihydrolipoyllysine. 2-Oxoglutarate + Thiamin diphosphate <=> 3-Carboxy-1-hydroxypropyl-ThPP + CO2 (R00621, EC 1.2.4.2). Catalysed by 2-oxoglutarate dehydrogenase E1 component: LSCM1_00372 (92510536), LSCM1_03433 (92513487). Then: 3-Carboxy-1-hydroxypropyl-ThPP + Enzyme N6-(lipoyl)lysine <=> [Dihydrolipoyllysine-residue succinyltransferase] S-succinyldihydrolipoyllysine + Thiamin diphosphate (R03316, EC 1.2.4.2). Catalysed by 2-oxoglutarate dehydrogenase E1 component: LSCM1_00372, LSCM1_03433. Alternatively: 2-Oxoglutarate + Enzyme N6-(lipoyl)lysine <=> [Dihydrolipoyllysine-residue succinyltransferase] S-succinyldihydrolipoyllysine + CO2 (R01700, EC 1.2.4.2). Catalysed by 2-oxoglutarate dehydrogenase E1 component: LSCM1_00372, LSCM1_03433.
Step 5: [Dihydrolipoyllysine-residue succinyltransferase] S-succinyldihydrolipoyllysine => Succinyl-CoA + Enzyme N6-(dihydrolipoyl)lysine. Succinyl-CoA + Enzyme N6-(dihydrolipoyl)lysine <=> CoA + [Dihydrolipoyllysine-residue succinyltransferase] S-succinyldihydrolipoyllysine (R02570, EC 2.3.1.61). Catalysed by 2-oxoglutarate dehydrogenase E2 component (dihydrolipoamide succinyltransferase): LSCM1_03276 (92513334).
Step 6: Enzyme N6-(dihydrolipoyl)lysine => Enzyme N6-(lipoyl)lysine. Enzyme N6-(dihydrolipoyl)lysine + NAD+ <=> Enzyme N6-(lipoyl)lysine + NADH + H+ (R07618, EC 1.8.1.4). Catalysed by dihydrolipoyl dehydrogenase: LSCM1_01574, LSCM1_01993, LSCM1_04471.
Step 7: Succinyl-CoA <=> Succinate. GTP + Succinate + CoA <=> GDP + Orthophosphate + Succinyl-CoA (R00432, EC 6.2.1.4). Catalysed by succinyl-CoA synthetase alpha subunit: LSCM1_05430 (92515406), LSCM1_05431 (92515407); succinyl-CoA synthetase beta subunit: LSCM1_00313 (92510477). Alternatively: ITP + Succinate + CoA <=> IDP + Orthophosphate + Succinyl-CoA (R00727, EC 6.2.1.4). Catalysed by succinyl-CoA synthetase alpha subunit: LSCM1_05430, LSCM1_05431; succinyl-CoA synthetase beta subunit: LSCM1_00313.
Step 8: Succinate <=> Fumarate. Quinone + Succinate <=> Hydroquinone + Fumarate (R02164, EC 1.3.5.1). Catalysed by succinate dehydrogenase (ubiquinone) flavoprotein subunit: LSCM1_05122 (92515107).
Step 9: Fumarate <=> (S)-Malate. (S)-Malate <=> Fumarate + H2O (R01082, EC 4.2.1.2). Catalysed by fumarate hydratase, class I: LSCM1_04484 (92514502), LSCM1_04981 (92514974).
Step 10: (S)-Malate <=> Oxaloacetate. (S)-Malate + NAD+ <=> Oxaloacetate + NADH + H+ (R00342, EC 1.1.1.37). Catalysed by malate dehydrogenase: LSCM1_03325 (92513382); malate dehydrogenase: LSCM1_06261 (92516204).

## C4-dicarboxylic acid cycle, NAD - malic enzyme type (module M00171, partly present)
Step 1: Phosphoenolpyruvate => Oxaloacetate. Reaction R00345. No gene is listed for this step.
Step 2: Oxaloacetate <=> L-Aspartate. L-Aspartate + 2-Oxoglutarate <=> Oxaloacetate + L-Glutamate (R00355, EC 2.6.1.1). Catalysed by aspartate aminotransferase, cytoplasmic: LSCM1_00835 (92510981); aspartate aminotransferase, mitochondrial: LSCM1_04986 (92514979).
Step 3: L-Aspartate <=> Oxaloacetate. Reaction R00355 (LSCM1_00835, LSCM1_04986), as in step 2 of module M00171.
Step 4: Oxaloacetate <=> (S)-Malate. Reaction R00342 (LSCM1_03325, LSCM1_06261), as in step 10 of module M00009.
Step 5: (S)-Malate <=> Pyruvate. Reaction R00214. No gene is listed for this step.
Step 6: Pyruvate <=> L-Alanine. L-Alanine + 2-Oxoglutarate <=> Pyruvate + L-Glutamate (R00258, EC 2.6.1.2). Catalysed by alanine transaminase: LSCM1_07873 (92517738).
Step 7: L-Alanine <=> Pyruvate. Reaction R00258 (LSCM1_07873), as in step 6 of module M00171.
Step 8: Pyruvate => Phosphoenolpyruvate. ATP + Pyruvate + Orthophosphate <=> AMP + Phosphoenolpyruvate + Diphosphate (R00206, EC 2.7.9.1). Catalysed by pyruvate, orthophosphate dikinase: LSCM1_06607 (92516532).

## Further reactions
* 3-Hydroxypropionyl-CoA => Propenoyl-CoA. 3-Hydroxypropionyl-CoA <=> Propenoyl-CoA + H2O (R03045, EC 4.2.1.17). Catalysed by enoyl-CoA hydratase: LSCM1_04518 (92514534).
* Crotonoyl-CoA <=> (S)-3-Hydroxybutanoyl-CoA. (S)-3-Hydroxybutanoyl-CoA <=> Crotonoyl-CoA + H2O (R03026, EC 4.2.1.17). Catalysed by enoyl-CoA hydratase: LSCM1_04518.
* (2S)-Ethylmalonyl-CoA <=> (2R)-Ethylmalonyl-CoA (R09979, EC 5.1.99.1). Catalysed by methylmalonyl-CoA/ethylmalonyl-CoA epimerase: LSCM1_04005.
* Glycine => L-Serine. 5,10-Methylenetetrahydrofolate + Glycine + H2O <=> Tetrahydrofolate + L-Serine (R00945, EC 2.1.2.1). Catalysed by glycine hydroxymethyltransferase: LSCM1_03268 (92513326), LSCM1_04930 (92514924).
* Acetate => Acetyl-CoA. ATP + Acetate + CoA <=> AMP + Diphosphate + Acetyl-CoA (R00235, EC 6.2.1.1). Catalysed by acetyl-CoA synthetase: LSCM1_06053 (92515997), LSCM1_06082 (92516026).
* 3-Hydroxypropionyl-CoA => 3-Hydroxypropanoate. 3-Hydroxypropanoate + CoA <=> 3-Hydroxypropionyl-CoA + H2O (R03158, EC 3.1.2.4). Catalysed by 3-hydroxyisobutyryl-CoA hydrolase: LSCM1_02026 (92512132).
* Glycerone => Glycerone phosphate. ATP + Glycerone <=> ADP + Glycerone phosphate (R01011, EC 2.7.1.29). Catalysed by triose/dihydroxyacetone kinase / FAD-AMP lyase (cyclizing): LSCM1_07040 (92516943).
* Oxaloacetate => Phosphoenolpyruvate. ATP + Oxaloacetate <=> ADP + Phosphoenolpyruvate + CO2 (R00341, EC 4.1.1.49). Catalysed by phosphoenolpyruvate carboxykinase (ATP): LSCM1_03530 (92513581), LSCM1_03531 (92513582).
* D-Ribose 5-phosphate <=> 5-Phospho-alpha-D-ribose 1-diphosphate. ATP + D-Ribose 5-phosphate <=> AMP + 5-Phospho-alpha-D-ribose 1-diphosphate (R01049, EC 2.7.6.1). Catalysed by ribose-phosphate pyrophosphokinase: LSCM1_00572 (92510732), LSCM1_02698 (92512787), LSCM1_07191 (92517087), LSCM1_07231 (92517126).
* Pyruvate => Acetyl-CoA. Pyruvate + CoA + NAD+ <=> Acetyl-CoA + CO2 + NADH + H+ (R00209, EC 1.2.1.104). Catalysed by pyruvate dehydrogenase E1 component subunit alpha: LSCM1_06780 (92516698); pyruvate dehydrogenase E1 component subunit beta: LSCM1_05388 (92515365); dihydrolipoyl dehydrogenase: LSCM1_01574, LSCM1_01993, LSCM1_04471; pyruvate dehydrogenase E2 component (dihydrolipoyllysine-residue acetyltransferase): LSCM1_00279 (92510443), LSCM1_04639 (92514649).
* 2-Oxoglutarate => Succinyl-CoA. 2-Oxoglutarate + CoA + NAD+ <=> Succinyl-CoA + CO2 + NADH + H+ (R08549, EC 1.2.1.105). Catalysed by 2-oxoglutarate dehydrogenase E1 component: LSCM1_00372, LSCM1_03433; dihydrolipoyl dehydrogenase: LSCM1_01574, LSCM1_01993, LSCM1_04471; 2-oxoglutarate dehydrogenase E2 component (dihydrolipoamide succinyltransferase): LSCM1_03276.
* alpha-D-Glucose 6-phosphate <=> beta-D-Fructose 6-phosphate (R02740, EC 5.3.1.9). Catalysed by glucose-6-phosphate isomerase: LSCM1_07862.
* L-Serine => Ammonia + Pyruvate. L-Serine <=> Pyruvate + Ammonia (R00220, EC 4.3.1.19). Catalysed by threonine dehydratase: LSCM1_07237 (92517132).
* D-Gluconic acid => 6-Phospho-D-gluconate. ATP + D-Gluconic acid <=> ADP + 6-Phospho-D-gluconate (R01737, EC 2.7.1.12). Catalysed by gluconokinase: LSCM1_03129 (92513193).

## Modules complete in this genome
* Cysteine biosynthesis, serine => cysteine (M00021)
* Citrate cycle, first carbon oxidation, oxaloacetate => 2-oxoglutarate (M00010)
* Glycolysis, core module involving three-carbon compounds (M00002)
* PRPP biosynthesis, ribose-5P => PRPP (M00005)
* Pentose phosphate pathway, oxidative phase, glucose-6P => ribulose-5P (M00006)
* Glycolysis (Embden-Meyerhof pathway), glucose => pyruvate (M00001)
* Propanoyl-CoA metabolism, propanoyl-CoA => succinyl-CoA (M00741)
* Glycine cleavage system (M00621)
* Pyruvate oxidation, pyruvate => acetyl-CoA (M00307)
